Cardiolipin Biosynthesis CL(15:0/16:0/i-16:0/19:0) (SMP0279202, PW280998)

Organism: Mus musculus
Category: Metabolite Pathway / Metabolic
Propagated by homology from PW206515

Description
Cardiolipin (CL) is an important component of the inner mitochondrial membrane where it constitutes about 20% of the total lipid composition. It is essential for the optimal function of numerous enzymes that are involved in mitochondrial energy metabolism (Wikipedia). Cardiolipin biosynthesis occurs mainly in the mitochondria, but there also exists an alternative synthesis route for CDP-diacylglycerol that takes place in the endoplasmic reticulum. This second route may supplement this pathway. All membrane-localized enzymes are coloured dark green in the image. First, dihydroxyacetone phosphate (or glycerone phosphate) from glycolysis is used by the cytosolic enzyme glycerol-3-phosphate dehydrogenase [NAD(+)] to synthesize sn-glycerol 3-phosphate. Second, the mitochondrial outer membrane enzyme glycerol-3-phosphate acyltransferase esterifies an acyl-group to the sn-1 position of sn-glycerol 3-phosphate to form 1-acyl-sn-glycerol 3-phosphate (lysophosphatidic acid or LPA). Third, the enzyme 1-acyl-sn-glycerol-3-phosphate acyltransferase converts LPA into phosphatidic acid (PA or 1,2-diacyl-sn-glycerol 3-phosphate) by esterifying an acyl-group to the sn-2 position of the glycerol backbone. PA is then transferred to the inner mitochondrial membrane to continue cardiolipin synthesis. Fourth, magnesium-dependent phosphatidate cytidylyltransferase catalyzes the conversion of PA into CDP-diacylglycerol. Fifth, CDP-diacylglycerol--glycerol-3-phosphate 3-phosphatidyltransferase synthesizes phosphatidylglycerophosphate (PGP). Sixth, phosphatidylglycerophosphatase and protein-tyrosine phosphatase dephosphorylates PGP to form phosphatidylglycerol (PG). Last, cardiolipin synthase catalyzes the synthesis of cardiolipin by transferring a phosphatidyl group from a second CDP-diacylglycerol to PG. It requires a divalent metal cation cofactor.

References
PMID 3027100, PMID 3755721, PMID 3015943, PMID 1721057, PMID 16682971, PMID 16141072